Methylglyoxal Metabolism in an organism or community that the file does not name
Subsystem of iECW_1372 (Elkiscoming/network-science), a genome-scale metabolic model of an organism or community that the file does not name. It holds 9 reactions and 8 genes.

1. Aminoacetone:oxygen oxidoreductase(deaminating)(flavin-containing) (AACTOOR), EC 1.4.3.21, 1.4.3.4, 1.4.3.6
   O2 + H2O + Aminoacetone => Hydrogen peroxide + Methylglyoxal + Ammonium  (cytosol)

2. Aldose reductase (methylglyoxal) (ALR2), EC 1.1.1, 1.1.1.-
   NADPH + H+ + Methylglyoxal => Acetol + NADP+  (cytosol)
   Genes: dkgA [ECW_m3283] or dkgB [ECW_m0204] or yeaE [ECW_m1950] or yghZ [ECW_m3274]

3. Glyoxalase III (GLYOX3), EC 4.2.1.130
   H2O + Methylglyoxal => D-Lactate + H+  (cytosol)

4. D-Lactaldehyde:NAD+ 1-oxidoreductase (LALDO2x), EC 1.1.1.78, 1.1.1.79
   NADH + H+ + Methylglyoxal => NAD+ + D-Lactaldehyde  (cytosol)
   Genes: gldA [ECW_m4302]

5. Lacaldehyde reductase (R-propane-1,2-diol forming) (LCARR), EC 1.1.1.77
   H+ + NADH + D-Lactaldehyde <=> NAD+ + (R)-Propane-1,2-diol  (cytosol)

6. L-Lactaldehyde:NADP+ 1-oxidoreductase (LALDO3), EC 1.1.1.283, 1.2.1.49
   NADPH + H+ + Methylglyoxal => NADP+ + L-Lactaldehyde  (cytosol)

7. Lactoylglutathione lyase (LGTHL), EC 4.4.1.5
   Reduced glutathione + Methylglyoxal => (R)-S-Lactoylglutathione  (cytosol)
   Genes: gloA [ECW_m1818]

8. Hydroxyacylglutathione hydrolase (GLYOX), EC 3.1.2.6
   H2O + (R)-S-Lactoylglutathione => D-Lactate + Reduced glutathione + H+  (cytosol)
   Genes: gloB [ECW_m0209]

9. Methylglyoxal synthase (MGSA), EC 4.2.3.3
   Dihydroxyacetone phosphate => Phosphate + Methylglyoxal  (cytosol)
   Genes: mgsA [ECW_m1073]